AGORA2 Helicobacter pylori Hp H 1: genome-scale metabolic model of Helicobacter pylori Hp H 1 (version 2.01)
AGORA2 reconstructs the metabolism of human-associated microbes: drafts from KBase/ModelSEED refined with the DEMETER pipeline (Heinken et al. 2023, PMID 36658342).

The model has 1286 reactions, 1341 metabolites and 611 genes. Metabolites by compartment: cytoplasm 1119, extracellular 111, periplasm 111.
Reactions are grouped by the subsystem they have in other AGORA2 strains.

Subsystems (reactions, genes):
- Transport, periplasmatic: 211, 0
- Glycerophospholipid metabolism: 149, 32
- Exchange/demand reaction: 125, 104
- Fatty acid synthesis: 99, 6
- Nucleotide interconversion: 52, 28
- Cell wall biosynthesis: 35, 26
- Lipopolysaccharide biosynthesis: 31, 21
- Folate metabolism: 25, 21
- Arginine and proline metabolism: 24, 31
- Xenobiotics metabolism: 22, 12
- Glycolysis/gluconeogenesis: 20, 19
- Ubiquinone and other terpenoid-quinone biosynthesis: 19, 8
- Pentose phosphate pathway: 19, 15
- Peptide metabolism: 18, 3
- Citric acid cycle: 17, 18
- Glycine, serine, alanine, and threonine metabolism: 15, 16
- NAD metabolism: 15, 11
- Terpenoid backbone biosynthesis: 14, 9
- Valine, leucine, and isoleucine metabolism: 13, 7
- Lysine metabolism: 12, 16
- Vitamin B6 metabolism: 12, 13
- Tryptophan metabolism: 12, 19
- Flavonoid, isoflavonoid, and polyphenol metabolism: 12, 7
- CoA synthesis: 11, 10
- Purine synthesis: 11, 6
- Miscellaneous: 11, 18
- Vitamin B2 metabolism: 11, 10
- Methionine and cysteine metabolism: 11, 10
- Purine catabolism: 10, 8
- Fatty acid oxidation: 10, 7
- Vitamin B12 metabolism: 10, 1
- Aminosugar metabolism: 10, 11
- Alanine and aspartate metabolism: 10, 10
- Phenylalanine metabolism: 10, 12
- Pyruvate metabolism: 9, 17
- Pyrimidine synthesis: 9, 11
- Glutathione metabolism: 8, 7
- Biotin metabolism: 8, 7
- Heme synthesis: 8, 8
- Fructose and mannose metabolism: 8, 10
- Pyrimidine catabolism: 7, 6
- Propanoate metabolism: 7, 10
- Glutamate metabolism: 7, 8
- Thiamine metabolism: 7, 13
- Tyrosine metabolism: 6, 7
- Pentose and glucuronate interconversions: 6, 7
- Respiration: 6, 6
- Sulfur metabolism: 5, 9
- Urea cycle: 5, 8
- Nucleotide sugar metabolism: 4, 3
- Phenylpropanoid biosynthesis: 4, 2
- Drug metabolism: 4, 1
- Galactose metabolism: 4, 7
- Cholesterol metabolism: 4, 3
- O-glycan degradation: 4, 1
- Vitamin A metabolism: 4, 5
- Zeatin biosynthesis: 3, 3
- Beta-alanine metabolism: 3, 4
- N-glycan degradation: 3, 3
- Tetrahydrobiopterin metabolism: 3, 3
- Inositol phosphate metabolism: 3, 4
- ROS detoxification: 3, 7
- Chlorocyclohexane and chlorobenzene degradation: 2, 2
- Ascorbate and aldarate metabolism: 2, 3
- Benzoate degradation: 2, 2
- Aminobenzoate degradation: 2, 2
- Nucleotide salvage pathway: 2, 3
- Atrazine degradation: 2, 2
- Squalene and cholesterol synthesis: 2, 3
- Methane metabolism: 2, 1
- Bile acid metabolism: 2, 0
- tRNA Charging: 2, 3
- Glyoxylate and dicarboxylate metabolism: 2, 1
- Selenoamino acid metabolism: 2, 2
- Histidine metabolism: 2, 3
- Taurine and hypotaurine metabolism: 2, 4
- Histone phosphorylation: 2, 4
- Limonene and pinene degradation: 2, 2
- Unassigned: 2, 1
- Butanoate metabolism: 1, 1
- Carbon fixation pathways in prokaryotes: 1, 2
- Plant polysaccharide degradation: 1, 1
- Transport, extracellular: 1, 0
- C5-branched dibasic acid metabolism: 1, 2
- Geraniol degradation: 1, 2
- Sphingolipid metabolism: 1, 1
- Naphthalene degradation: 1, 1
- Cyanoamino acid metabolism: 1, 2
- Oxidative phosphorylation: 1, 2
- Isoquinoline alkaloid biosynthesis: 1, 1
- Others: 1, 1
- Bile acid synthesis: 1, 2
- Reactions with no subsystem: 1, 0